One subsystem of Model Exported from COBRA Toolbox (emilpaulitz/PCM), a genome-scale metabolic model of an organism or community that the file does not name: 10 reactions and 4 genes.

1. Phosphoglucomutase, EC 5.4.2.2
   beta-D-glucose 6-phosphate => Glucose 1-phosphate  (chloroplast)
   Genes: ATSus_1_5G50630

2. Phosphoglucomutase (reversible), EC 5.4.2.2
   Glucose 1-phosphate => beta-D-glucose 6-phosphate  (chloroplast)
   Genes: ATSus_1_5G50630

3. alpha-D-glucose 1,6-phosphomutase, EC 5.4.2.2
   2 H+, proton + Glucose 1-phosphate => D-Glucose 6-phosphate  (chloroplast)
   Genes: ATSus_1_5G50630

4. alpha-D-glucose 1,6-phosphomutase (reversible), EC 5.4.2.2
   D-Glucose 6-phosphate => 2 H+, proton + Glucose 1-phosphate  (chloroplast)
   Genes: ATSus_1_5G50630

5. ATP:D-fructose 6-phosphotransferase
   Adenosine 5-triphosphate + H+, proton + beta-D-Fructose => Adenosine 5-diphosphate + D-Fructose 6-phosphate  (chloroplast)
   Genes: ATSus_1_1G58850

6. ATP:D-fructose 6-phosphotransferase (reversible)
   Adenosine 5-diphosphate + D-Fructose 6-phosphate => Adenosine 5-triphosphate + H+, proton + beta-D-Fructose  (chloroplast)
   Genes: ATSus_1_1G58850

7. UDPG pyrophosphorylase, EC 2.7.7.9
   Uridine triphosphate + H+, proton + Glucose 1-phosphate => Diphosphate, Pyrophosphate + UDP-Glucose  (chloroplast)
   Genes: ATSus_1_3G51690

8. UDPG pyrophosphorylase (reversible), EC 2.7.7.9
   Diphosphate, Pyrophosphate + UDP-Glucose => Uridine triphosphate + H+, proton + Glucose 1-phosphate  (chloroplast)
   Genes: ATSus_1_3G51690

9. alpha-D-Glucose 6-phosphate ketol-isomerase (reversible), EC 5.3.1.9
   D-Fructose 6-phosphate => alpha-D-Glucose 6-phosphate  (chloroplast)
   Genes: ATSus_1_4G31720

10. alpha-D-Glucose 6-phosphate ketol-isomerase, EC 5.3.1.9
   alpha-D-Glucose 6-phosphate => D-Fructose 6-phosphate  (chloroplast)
   Genes: ATSus_1_4G31720

Genes: ATSus_1_5G50630, ATSus_1_4G31720, ATSus_1_1G58850, ATSus_1_3G51690

Subsystem: MetaCyc:sucrose degradation II (sucrose synthase)